Cardiolipin Biosynthesis CL(a-13:0/a-17:0/i-17:0/a-21:0) (SMP0044489, PW045393)

Organism: Homo sapiens
Category: Disease

Description:
Cardiolipin (CL) is an important component of the inner mitochondrial membrane where it constitutes about 20% of the total lipid composition. It is essential for the optimal function of numerous enzymes that are involved in mitochondrial energy metabolism. (Wikipedia) Cardiolipin biosynthesis occurs mainly in the mitochondria, but there also exists an alternative synthesis route for CDP-diacylglycerol that takes place in the endoplasmic reticulum. This second route may supplement this pathway. All membrane-localized enzymes are coloured dark green in the image. First, dihydroxyacetone phosphate (or glycerone phosphate) from glycolysis is used by the cytosolic enzyme glycerol-3-phosphate dehydrogenase [NAD(+)] to synthesize sn-glycerol 3-phosphate. Second, the mitochondrial outer membrane enzyme glycerol-3-phosphate acyltransferase esterifies an acyl-group to the sn-1 position of sn-glycerol 3-phosphate to form 1-acyl-sn-glycerol 3-phosphate (lysophosphatidic acid or LPA). Third, the enzyme 1-acyl-sn-glycerol-3-phosphate acyltransferase converts LPA into phosphatidic acid (PA or 1,2-diacyl-sn-glycerol 3-phosphate) by esterifying an acyl-group to the sn-2 position of the glycerol backbone. PA is then transferred to the inner mitochondrial membrane to continue cardiolipin synthesis. Fourth, magnesium-dependent phosphatidate cytidylyltransferase catalyzes the conversion of PA into CDP-diacylglycerol. Fifth, CDP-diacylglycerol--glycerol-3-phosphate 3-phosphatidyltransferase synthesizes phosphatidylglycerophosphate (PGP). Sixth, phosphatidylglycerophosphatase and protein-tyrosine phosphatase dephosphorylates PGP to form phosphatidylglycerol (PG). Last, cardiolipin synthase catalyzes the synthesis of cardiolipin by transferring a phosphatidyl group from a second CDP-diacylglycerol to PG. It requires a divalent metal cation cofactor. Newly synthesized cardiolipins undergo remodeling, a process carried out by the enzyme tafazzin. A mutated tafazzin gene disrupts this post-synthetic remodeling and causes Barth syndrome (BTHS), an X-linked human disease (PMID: 16973164). BTHS patients seem to lack acyl specificity and consequently, many potential cardiolipin species can exist (PMID: 16226238).

Steps:
1. NADH + Dihydroxyacetone phosphate + Hydrogen Ion => NAD + Glycerol 3-phosphate; catalyst: Glycerol-3-phosphate dehydrogenase [NAD(+)], cytoplasmic (GPD1)
2. Anteisotridecanoyl-CoA + Glycerol 3-phosphate => Coenzyme A + LPA(a-13:0/0:0); catalyst: Glycerol-3-phosphate acyltransferase 1, mitochondrial (GPAM)
3. Anteisoheptadecanoyl-CoA + LPA(a-13:0/0:0) => Coenzyme A + PA(a-13:0/a-17:0); catalyst: 1-acyl-sn-glycerol-3-phosphate acyltransferase epsilon (AGPAT5)
4. Cytidine triphosphate + PA(a-13:0/a-17:0) => CDP-DG(a-13:0/a-17:0) + Pyrophosphate; catalyst: Phosphatidate cytidylyltransferase 2 (CDS2); EC 2.7.7.41
5. CDP-DG(a-13:0/a-17:0) + Glycerol 3-phosphate => Cytidine monophosphate + PGP(a-13:0/a-17:0); catalyst: CDP-diacylglycerol--glycerol-3-phosphate 3-phosphatidyltransferase, mitochondrial (PGS1); EC 2.7.8.5
6. Water + PGP(a-13:0/a-17:0) => PG(a-13:0/a-17:0) + Phosphate; catalyst: Phosphatidylglycerophosphatase and protein-tyrosine phosphatase 1 (PTPMT1)
7. PG(a-13:0/a-17:0) + CDP-DG(i-17:0/a-21:0) => Cytidine monophosphate + CL(a-13:0/a-17:0/i-17:0/a-21:0); catalyst: Cardiolipin synthase (CRLS1)

Linked pathways:
Glycolysis via Dihydroxyacetone phosphate

Proteins:
Phosphatidate cytidylyltransferase 2 (CDS2, O95674); Cardiolipin synthase (CRLS1, Q9UJA2); CDP-diacylglycerol--glycerol-3-phosphate 3-phosphatidyltransferase, mitochondrial (PGS1, Q32NB8); Glycerol-3-phosphate acyltransferase 1, mitochondrial (GPAM, Q9HCL2); Glycerol-3-phosphate dehydrogenase [NAD(+)], cytoplasmic (GPD1, P21695); Phosphatidylglycerophosphatase and protein-tyrosine phosphatase 1 (PTPMT1, Q8WUK0); 1-acyl-sn-glycerol-3-phosphate acyltransferase epsilon (AGPAT5, Q9NUQ2)

Metabolites:
Anteisoheptadecanoyl-CoA; Anteisotridecanoyl-CoA; CDP-DG(a-13:0/a-17:0); CDP-DG(i-17:0/a-21:0); CL(a-13:0/a-17:0/i-17:0/a-21:0); Coenzyme A; Cytidine monophosphate; Cytidine triphosphate; Dihydroxyacetone phosphate; Glycerol 3-phosphate; Hydrogen Ion; LPA(a-13:0/0:0); NAD; NADH; PA(a-13:0/a-17:0); PG(a-13:0/a-17:0); PGP(a-13:0/a-17:0); Phosphate; Pyrophosphate; Water

References:
PMID 16678169, PMID 21173190, PMID 22409430, PMID 18238778, PMID 16460752, PMID 24549054, PMID 7772607, PMID 14702039, PMID 17974005